AGORA2 Salmonella enterica subsp enterica serovar Gallinarum str 287 91: Terpenoid backbone biosynthesis
Organism: Salmonella enterica subsp enterica serovar Gallinarum str 287 91
19 reactions and 18 genes.

reaction | equation | compartment | EC | gene rule | PMID
DXPS: 1-deoxy-D-xylulose 5-phosphate synthase | Glyceraldehyde 3-phosphate + H+ + Pyruvate → CO2 + 1-deoxy-D-xylulose 5-phosphate | cytosol | 4.1.3.37 | 550538.5.470.peg | -
DXPRIr: 1-deoxy-D-xylulose reductoisomerase, reversible | 1-deoxy-D-xylulose 5-phosphate + H+ + NADPH ⇌ 2-C-methyl-D-erythritol 4-phosphate + NADP+ | cytosol | 1.1.1.267 | SG_RS01125 or WP_000811895.1 | -
MEPCT: 2-C-methyl-D-erythritol 4-phosphate cytidylyltransferase | 2-C-methyl-D-erythritol 4-phosphate + CTP + H+ → 4-(cytidine 5-diphospho)-2-C-methyl-D-erythritol + Diphosphate | cytosol | 2.7.7.60 | WP_000741653.1 or SG_RS14245 | -
CDPMEK: 4-(cytidine 5-diphospho)-2-C-methyl-D-erythritol kinase | 4-(cytidine 5-diphospho)-2-C-methyl-D-erythritol + ATP → 2-phospho-4-(cytidine 5-diphospho)-2-C-methyl-D-erythritol + ADP + H+ | cytosol | 2.7.1.148 | SG_RS06790 | -
MECDPS: 2-C-methyl-D-erythritol 2,4-cyclodiphosphate synthase | 2-phospho-4-(cytidine 5-diphospho)-2-C-methyl-D-erythritol → 2-C-methyl-D-erythritol 2,4-cyclodiphosphate + CMP | cytosol | 4.6.1.12 | WP_001219253.1 or SG_RS14240 | -
MECDPDH2: 2C-methyl-D-erythritol 2,4 cyclodiphosphate dehydratase | 2-C-methyl-D-erythritol 2,4-cyclodiphosphate + NADH → 1-hydroxy-2-methyl-2-(E)-butenyl 4-diphosphate + H2O + NAD+ | cytosol | 1.17.7.1 | SG_RS12850 | -
DMPPS: 1-hydroxy-2-methyl-2-(E)-butenyl 4-diphosphate reductase (dmpp) | 1-hydroxy-2-methyl-2-(E)-butenyl 4-diphosphate + H+ + NADH → Dimethylallyl diphosphate + H2O + NAD+ | cytosol | 1.17.1.2 | SG_RS00250 or WP_001166428.1 | -
DMADPMAT: Dimethylallyl-diphosphate:aspulvinone-E dimethylallyltransferase | Aspulvinone E + 2 Dimethylallyl diphosphate ⇌ Aspulvinone H + 2 Diphosphate | cytosol | - | SG_RS20615 | -
DMPPS2r: 4-hydroxy-3-methylbut-2-enyl diphosphate reductase (NADP), reversible | 1-hydroxy-2-methyl-2-(E)-butenyl 4-diphosphate + H+ + NADPH ⇌ Dimethylallyl diphosphate + H2O + NADP+ | cytosol | 1.17.1.2 | SG_RS00250 or WP_001166428.1 | -
LCNGDMAT: dimethylallyl-diphosphate:leachianone-G 2-dimethylallyltransferase | Dimethylallyl diphosphate + Leachianone G ⇌ Diphosphate + Sophoraflavanone G | cytosol | - | SG_RS21255 | -
NGNDMAT: dimethylallyl-diphosphate:naringenin 8-dimethylallyltransferase | Dimethylallyl diphosphate + Naringenin ⇌ Flavaprenin + Diphosphate | cytosol | - | WP_000139637.1 or SG_RS16795 | -
IPDPS: 1-hydroxy-2-methyl-2-(E)-butenyl 4-diphosphate reductase (ipdp) | 1-hydroxy-2-methyl-2-(E)-butenyl 4-diphosphate + H+ + NADH → H2O + Isopentenyl diphosphate + NAD+ | cytosol | 1.17.1.2 | WP_001166428.1 or SG_RS00250 | -
GGTT: geranylgeranyltranstransferase | 2-trans,6-trans,10-trans-geranylgeranyl diphosphate(3-) + Isopentenyl diphosphate → all-trans-Pentaprenyl diphosphate + Diphosphate | cytosol | 2.5.1.81 | WP_001047354.1 or SG_RS16090 | -
PPTT: trans-pentaprenyltranstransferase | Isopentenyl diphosphate + all-trans-Pentaprenyl diphosphate → all-trans-Hexaprenyl diphosphate + Diphosphate | cytosol | 2.5.1.90 | WP_001047354.1 or SG_RS16090 | -
HEXTT: trans-hexaprenyltranstransferase | all-trans-Hexaprenyl diphosphate + Isopentenyl diphosphate → all-trans-Heptaprenyl diphosphate + Diphosphate | cytosol | 2.5.1.30 | SG_RS16090 or WP_001047354.1 | -
HETT: all-trans-Heptaprenyltransferase | all-trans-Heptaprenyl diphosphate + Isopentenyl diphosphate → all-trans-Octaprenyl diphosphate + Diphosphate | cytosol | 2.5.1.90 | WP_001047354.1 or SG_RS16090 | -
IPDPS2: isopentenyl-diphosphateNAD(P)+ oxidoreductase | 1-hydroxy-2-methyl-2-(E)-butenyl 4-diphosphate + H+ + NADPH → H2O + Isopentenyl diphosphate + NADP+ | cytosol | 1.17.1.2 | SG_RS00250 or WP_001166428.1 | -
PCYSOR: S-prenyl-L-cysteine:oxygen oxidoreductase | H2O + O2 + Prenyl-L-cysteine → L-cysteine + Hydrogen peroxide + Prenal | cytosol | - | WP_000051467.1 | -
SDPNPT: solanesyl-diphosphate:4-hydroxybenzoate nonaprenyltransferase | 4-hydroxybenzoate + all-trans-Nonaprenyl diphosphate; solanesyl diphosphate ⇌ Nonaprenyl-4-hydroxybenzoate + Diphosphate | cytosol | - | SG_RS20615 | -